Purine metabolism in Mageeibacillus indolicus UPII9-5
Subsystem of 699246.3 (emmamglass/ProbioticsAndWomensHealth), a genome-scale metabolic model of Mageeibacillus indolicus UPII9-5. It holds 58 reactions and 51 genes.
The model file names no subsystems; reactions are grouped by the subsystem or pathway that their identifiers have in BiGG, VMH, KEGG or MetaCyc, so a group may be only a fragment of its pathway.
Identifiers like syf:Synpcc7942_2454 are KEGG genes, often of other species, which seem to stand in for this genome's matching genes.

reaction | equation | compartment | EC | gene rule | PMID
1-(5'-Phosphoribosyl)-5-Amino-4-Imidazolecarboxamide:Pyrophosphate Phosphoribosyltransferase | 5-Amino-4-imidazolecarboxyamide + PRPP => AICAR + PPi + H+ | cytosol | 2.4.2.7 | syf:Synpcc7942_2454 or clo:HMPREF0868_0622 | -
3.6.4.9-RXN | H2O + ATP => ADP + Phosphate + H+ | cytosol | 3.6.1.15, 3.6.1.3, 3.6.1.5 | dvl:Dvul_0060 or npp:PP1Y_AT23675 or saf:SULAZ_1426 or tro:trd_1528 or cmq:B840_02390 or ain:Acin_0797 or clo:HMPREF0868_0104 | -
Adenylate Cyclase, Nucleus | ATP => cAMP + PPi + H+ | cytosol | 4.6.1.1 | arp:NIES39_A07050 or aba:Acid345_2395 or lfs:HFV01_24045 or ter:Tery_3412 or rhl:LPU83_pLPU83d0820 | -
Guanylate Cyclase, Nucleus | GTP => cGMP + PPi + H+ | cytosol | 4.6.1.1, 4.6.1.2 | arp:NIES39_A07050 or aba:Acid345_2395 or lfs:HFV01_24045 or ter:Tery_3412 or rhl:LPU83_pLPU83d0820 | -
Sulfate Adenylyltransferase | APS + PPi => Sulfate + ATP | cytosol | 2.7.7.4 | rpd:RPD_1153 or nio:NITINOP_1277 or brk:CWS35_01960 or apt:APA01_11630 or och:CES85_5323 or star:G3545_22785 or pmob:HG718_01310 | -
Adenylylsulfate Kinase | ATP + APS <=> 3-phosphoadenylylsulfate + ADP + H+ | cytosol | 2.7.1.25 | rpd:RPD_1153 or nio:NITINOP_1277 or brk:CWS35_01960 or apt:APA01_11630 or och:CES85_5323 or star:G3545_22785 or pmob:HG718_01310 | -
2'-Deoxyguanosine 5'-diphosphate:oxidized-thioredoxin | GDP + trdrd <=> dGDP + H2O + trdox | cytosol | 1.17.4.1 | clo:HMPREF0868_0099 or amt:Amet_4520 or clo:HMPREF0868_0098 | -
dATP:pyruvate O2-phosphotransferase | Phosphoenolpyruvate + H+ + dGDP <=> Pyruvate + dGTP | cytosol | 2.7.1.40 | clo:HMPREF0868_0757 | -
GTP:pyruvate 2-O-phosphotransferase | GDP + Phosphoenolpyruvate + H+ <=> Pyruvate + GTP | cytosol | 2.7.1.40 | clo:HMPREF0868_0757 | -
dATP:pyruvate 2-O-phosphotransferase | Phosphoenolpyruvate + H+ + dADP <=> dATP + Pyruvate | cytosol | 2.7.1.40 | clo:HMPREF0868_0757 | -
dGTP triphosphohydrolase | dGTP + H2O <=> Triphosphate + Deoxyguanosine + H+ | cytosol | 3.1.5.1 | clo:HMPREF0868_0101 | -
2'-Deoxyguanosine 5'-triphosphate diphosphohydrolase | H2O + dGTP => PPi + 2 H+ + dGMP | cytosol | 3.6.1.-, 3.6.1.19 | clo:HMPREF0868_0792 | -
2'-Deoxyguanosine 5'-monophosphate phosphohydrolase | dGMP + H2O => Deoxyguanosine + Phosphate | cytosol | 3.1.3.5 | mdv:C5Q96_06450 or clo:HMPREF0868_0496 or bih:BIP78_1623 | -
Dgmp Phosphotransferase | ATP + H+ + dGMP <=> ADP + dGDP | cytosol | 2.7.4.12, 2.7.4.8 | clo:HMPREF0868_1484 | -
2'-Deoxyadenosine 5'-diphosphate:oxidized-thioredoxin | ADP + trdrd <=> dADP + H2O + trdox | cytosol | 1.17.4.1 | clo:HMPREF0868_0099 or amt:Amet_4520 or clo:HMPREF0868_0098 | -
Atp:Damp Phosphotransferase | ATP + H+ + dAMP <=> ADP + dADP | cytosol | 2.7.4.11, 2.7.4.3 | clo:HMPREF0868_1519 | -
5'-Nucleotidase | H2O + AMP => Phosphate + Adenosine | cytosol | 3.1.3.5 | mdv:C5Q96_06450 or bih:BIP78_1623 | -
N-Ribosyladenine Ribohydrolase | Adenosine + H2O <=> Adenine + beta-D-Ribofuranose | cytosol | 3.2.2.1, 3.2.2.7 | asol:BEN76_02665 or mant:BHD05_09140 | -
ADENPRIBOSYLTRAN-RXN | PRPP + Adenine => PPi + AMP + H+ | cytosol | 2.4.2.7, 2.4.2.8 | syf:Synpcc7942_2454 or clo:HMPREF0868_0902 or clo:HMPREF0868_0622 | -
Purine Nucleoside Phosphorylase | Phosphate + Adenosine <=> Adenine + Ribose 1-phosphate | cytosol | 2.4.2.1 | clo:HMPREF0868_0660 | -
Deoxyadenosine:orthophosphate ribosyltransferase | Adenine + deoxyribose-1-phosphate => Phosphate + Deoxyadenosine | cytosol | 2.4.2.1 | clo:HMPREF0868_0660 | -
Deoxyadenosine Aminohydrolase | Deoxyadenosine + H2O + H+ <=> Deoxyinosine + NH3 | cytosol | 3.5.4.4 | clo:HMPREF0868_0658 | -
Inosine:Phosphate Alpha-D-Ribosyltransferase | HYXN + Ribose 1-phosphate => Phosphate + Inosine | cytosol | 2.4.2.1, 2.4.2.15 | clo:HMPREF0868_0660 | -
Inosinase | Inosine + H2O <=> HYXN + beta-D-Ribofuranose | cytosol | 3.2.2.1, 3.2.2.2 | asol:BEN76_02665 or mant:BHD05_09140 | -
Hypoxanthine Phosphoribosyltransferase | PRPP + HYXN => PPi + H+ + IMP | cytosol | 2.4.2.8 | clo:HMPREF0868_0902 | -
5'-AMP nucleotidase | IMP + H2O <=> Phosphate + Inosine | cytosol | 3.1.3.5, 3.1.3.99 | mdv:C5Q96_06450 or bih:BIP78_1623 | -
Adenosine Deaminase | H2O + H+ + Adenosine <=> NH3 + Inosine | cytosol | 3.5.4.4 | clo:HMPREF0868_0658 | -
IMP dehydrogenase | H2O + NAD + IMP <=> NADH + H+ + XMP | cytosol | 1.1.1.205 | clo:HMPREF0868_0954 | -
Xanthosine 5'-Phosphate Phosphohydrolase | XMP + H2O => Phosphate + Xanthosine | cytosol | 3.1.3.5 | mdv:C5Q96_06450 or bih:BIP78_1623 | -
RXN0-363 | Xanthosine + H2O <=> D-Ribose + XAN | cytosol | 3.2.2.1, 3.2.2.8 | asol:BEN76_02665 or mant:BHD05_09140 | -
Xmp:Pyrophosphate Phosphoribosyltransferase | PRPP + XAN => PPi + H+ + XMP | cytosol | 2.4.2.22, 2.4.2.8 | clo:HMPREF0868_0902 or clo:HMPREF0868_1085 | -
Gmp Synthetase | ATP + NH3 + XMP => PPi + AMP + 3 H+ + GMP | cytosol | 6.3.4.1, 6.3.5.2 | clo:HMPREF0868_1075 or clo:HMPREF0868_1066 | -
5'-AMP nucleotidase | H2O + GMP <=> Phosphate + Guanosine | cytosol | 3.1.3.5 | mdv:C5Q96_06450 or bih:BIP78_1623 | -
Guanosine ribohydrolase | Guanosine + H2O <=> Guanine + beta-D-Ribofuranose | cytosol | 3.2.2.1 | asol:BEN76_02665 or mant:BHD05_09140 | -
Diphosphate 5-Phospho-Alpha-D-Ribosyltransferase | PRPP + Guanine => GMP + PPi + H+ | cytosol | 2.4.2.22, 2.4.2.7, 2.4.2.8 | syf:Synpcc7942_2454 or clo:HMPREF0868_0902 or clo:HMPREF0868_0622 or clo:HMPREF0868_1085 | -
Guanylate Kinase | ATP + H+ + GMP <=> ADP + GDP | cytosol | 2.7.4.8 | clo:HMPREF0868_1484 | -
Deoxyguanosine:orthophosphate ribosyltransferase | Guanine + deoxyribose-1-phosphate => Phosphate + Deoxyguanosine | cytosol | 2.4.2.1, 2.4.2.4 | clo:HMPREF0868_0660 | -
Purine Nucleoside Phosphorylase | Guanine + Ribose 1-phosphate => Phosphate + Guanosine | cytosol | 2.4.2.1, 2.4.2.15 | clo:HMPREF0868_0660 | -
GMP synthase | H2O + ATP + L-Glutamine + XMP => PPi + AMP + L-Glutamate + 3 H+ + GMP | cytosol | 6.3.5.2 | clo:HMPREF0868_1075 or clo:HMPREF0868_1066 | -
Xanthosine:Orthophosphate Ribosyltransferase | XAN + Ribose 1-phosphate => Phosphate + Xanthosine | cytosol | 2.4.2.-, 2.4.2.1 | clo:HMPREF0868_0660 | -
Deoxyinosine:orthophosphate ribosyltransferase | HYXN + deoxyribose-1-phosphate => Phosphate + Deoxyinosine | cytosol | 2.4.2.1, 2.4.2.4 | clo:HMPREF0868_0660 | -
2'-Deoxyadenosine 5'-monophosphate phosphohydrolase | dAMP + H2O => Phosphate + Deoxyadenosine | cytosol | 3.1.3.5 | mdv:C5Q96_06450 or clo:HMPREF0868_0496 or bih:BIP78_1623 | -
Adp-Ribose Pyrophosphatase | ADPribose + H2O => AMP + 2 H+ + ribose-5-phosphate | cytosol | 3.6.1.-, 3.6.1.13, 3.6.1.21 | tta:Theth_1970 or clo:HMPREF0868_0627 | -
Phosphoribosylformylglycinamidine Cyclo-Ligase | 5'-Phosphoribosylformylglycinamidine + ATP <=> AIR + ADP + Phosphate + H+ | cytosol | 6.3.3.1 | bpro:PMF13cell1_05378 | -
APS:ATP adenylyltransferase | ATP + APS => AppppA + Sulfate + H+ | cytosol | 2.7.7.53 | mets:DK389_12320 | -
P1,P4-Bis(5'-Adenosyl)-Tetraphosphate Adenylohydrolase | H2O + AppppA <=> ATP + AMP + H+ | cytosol | 3.6.1.17, 3.6.1.61 | clo:HMPREF0868_1086 | -
ADP:ATP adenylyltransferase | ATP + ADP => Phosphate + H+ + AppppA | cytosol | 2.7.7.53 | mets:DK389_12320 | -
2'-Deoxyinosine-5'-triphosphate pyrophosphohydrolase | dITP + H2O => dIMP + PPi + 2 H+ | cytosol | 3.6.1.-, 3.6.1.19 | clo:HMPREF0868_0792 | -
GTP diphosphohydrolase (diphosphate-forming) | H2O + GTP => PPi + 2 H+ + GMP | cytosol | 3.6.1.19, 3.6.1.8 | clo:HMPREF0868_0792 | -
Inosine 5'-triphosphate pyrophosphohydrolase | ITP + H2O => PPi + 2 H+ + IMP | cytosol | 3.6.1.-, 3.6.1.19, 3.6.1.8 | clo:HMPREF0868_0792 | -
ATP:carbamate phosphotransferase | ADP + 2 H+ + Carbamoylphosphate => ATP + CO2 + NH3 | cytosol | 2.7.2.2 | clo:HMPREF0868_0361 | -
Gtp Diphosphokinase | ATP + GTP <=> AMP + 2 H+ + Guanosine 5'-triphosphate,3'-diphosphate | cytosol | 2.7.6.5 | clo:HMPREF0868_0400 or clo:HMPREF0868_1337 | -
Guanosine-5'-Triphosphate,3'-Diphosphate Pyrophosphatase | Guanosine 5'-triphosphate,3'-diphosphate + H2O => Phosphate + H+ + Guanosine 3',5'-bis(diphosphate) | cytosol | 3.6.1.11, 3.6.1.40 | tav:G4V39_10830 | -
Guanosine-3',5'-bis(diphosphate) 3'-pyrophosphohydrolase | Guanosine 3',5'-bis(diphosphate) + H2O => GDP + PPi | cytosol | 3.1.7.2 | ral:Rumal_2551 or clo:HMPREF0868_1337 | -
P1,P4-Bis(5'-nucleosyl)-tetraphosphate nucleotidohydrolase | XppppX + H2O => H+ + XMP + XTP | cytosol | 3.6.1.17 | clo:HMPREF0868_1086 | -
XTP pyrophosphohydrolase | XTP + H2O => PPi + 2 H+ + XMP | cytosol | 3.6.1.-, 3.6.1.19, 3.6.1.66 | clo:HMPREF0868_0792 | -
Bis(5'-Nucleosyl)-Tetraphosphatase (Asymmetrical) | GppppG + H2O => GTP + H+ + GMP | cytosol | 3.6.1.17 | clo:HMPREF0868_1086 | -
Adenylokinase | ATP + AMP + H+ <=> 2 ADP | cytosol | 2.7.4.3 | clo:HMPREF0868_1519 | -